EMBL GEMs Actinomyces cardiffensis F0333: genome-scale metabolic model of Actinomyces cardiffensis F0333
Built automatically with CarveMe from the RefSeq genome (Machado et al. 2018, PMID 30192979).

The model has 925 reactions, 725 metabolites and 441 genes. Metabolites by compartment: cytosol 531, extracellular space 105, periplasm 89.
The model file names no subsystems; reactions are grouped by the subsystem or pathway that their identifiers have in BiGG, VMH, KEGG or MetaCyc, so a group may be only a fragment of its pathway.

Subsystems (reactions, genes):
- Exchange and demand reactions: 106, 0
- Cofactor and Prosthetic Group Biosynthesis: 75, 61
- Cell Envelope Biosynthesis: 61, 29
- Transport, Inner Membrane: 59, 26
- Nucleotide Salvage Pathway: 59, 38
- Alternate Carbon Metabolism: 58, 37
- Glycerophospholipid metabolism: 51, 10
- Transport: 50, 41
- Transport, Outer Membrane Porin: 31, 0
- Transport, extracellular: 31, 13
- Glycolysis / Gluconeogenesis: 22, 23
- Purine and Pyrimidine Biosynthesis: 20, 18
- Inorganic Ion Transport and Metabolism: 19, 10
- Tyrosine, Tryptophan, and Phenylalanine Metabolism: 18, 17
- Arginine and proline metabolism: 17, 14
- Methionine Metabolism: 16, 9
- Valine, leucine, and isoleucine metabolism: 15, 11
- Oxidative Phosphorylation: 14, 15
- Membrane Lipid Metabolism: 13, 1
- Threonine and Lysine Metabolism: 12, 12
- Citric Acid Cycle: 11, 11
- Histidine metabolism: 11, 11
- Pentose phosphate pathway: 10, 10
- Transport, Outer Membrane: 8, 0
- Folate Metabolism: 8, 4
- Cysteine Metabolism: 7, 6
- Glycine and Serine Metabolism: 7, 7
- Fatty Acid Metabolism: 7, 0
- Pyruvate metabolism: 5, 5
- Polyprenyl Metabolism: 5, 2
- Fatty acid activation: 5, 5
- Reactions with no subsystem: 5, 4
- Anaplerotic Reactions: 5, 4
- Alanine and Aspartate Metabolism: 4, 5
- Fatty Acid Degradation: 3, 5
- Murein Recycling: 3, 1
- Purine metabolism: 3, 2
- Membrane bioenergetics: 3, 2
- Central Metabolism: 3, 5
- Galactose metabolism: 3, 1
- Murein Biosynthesis: 3, 4
- NAD Metabolism: 3, 1
- Amino Acid Metabolism: 3, 4
- Lipids: 2, 1
- Nucleotide Metabolism: 2, 1
- TCA cycle: 2, 1
- Nitrogen metabolism: 2, 1
- Methylglyoxal Metabolism: 2, 2
- Carbohydrates and related molecules: 2, 1
- Pyrimidine metabolism: 2, 1
- Energy Metabolism: 2, 3
- Glyoxylate Metabolism: 2, 1
- Glycine, serine, alanine, and threonine metabolism: 2, 2
- Vitamins and Cofactor Biosynthesis: 2, 2
- Biomass and maintenance functions: 2, 3
- Respiration: 2, 2
- Glycogen and sucrose metabolism: 2, 1
- Aminosugars metabolism: 1, 1
- Propanoate metabolism: 1, 0
- IMP Biosynthesis: 1, 2
- Ubiquinone Biosynthesis: 1, 1
- Phenylalanine, tyrosine and tryptophan biosynthesis: 1, 0
- ATP-driven transport: 1, 0
- Glycerolipid metabolism: 1, 1
- UTP/CTP de novo Synthesis: 1, 1
- Phosphate and sulfur: 1, 0
- Glutamate metabolism: 1, 1
- Glyoxylate and dicarboxylate metabolism: 1, 1
- Butanoate metabolism: 1, 0
- Tyrosine metabolism: 1, 1
- Starch and sucrose metabolism: 1, 1
- Nicotinate and nicotinamide metabolism: 1, 1
- Sulfur metabolism: 1, 0
- CoA Biosynthesis: 1, 1
- Raffinose Metabolism: 1, 1
- PEP-dependent transporter: 1, 0
- Cofactor Metabolism: 1, 1
- Lipopolysaccharide biosynthesis: 1, 1
- Cofactor and Prosthetic Group Metabolism: 1, 2
- Thiamine metabolism: 1, 1
- Tryptophan metabolism: 1, 2
- Aminosugar metabolism: 1, 1

Biomass reaction Biomass reaction: 0.000215957 10-Formyltetrahydrofolate + 0.497466 L-Alanine + 0.000215957 S-Adenosyl-L-methionine + 0.286451 L-Arginine + 0.233442 L-Asparagine + 0.233442 L-Aspartate + 52.4155 ATP + 0.00504062 Calcium + 0.00504062 Chloride + 0.000557809 Coenzyme A + 9.68419e-05 Co2+ + 0.129292 CTP + 0.000686609 Cu2+ + 0.0886878 L-Cysteine + 0.0253397 DATP + 0.0261638 DCTP + 0.0261638 DGTP + 0.0253397 DTTP + 0.000215957 Flavin adenine dinucleotide oxidized + 0.00650293 Fe2+ + 0.00756142 Fe3+ + 0.254849 L-Glutamine + 0.254849 L-Glutamate + 0.59329 Glycine + 0.208303 GTP + 47.0666 H2O + 0.0917461 L-Histidine + 0.281354 L-Isoleucine + 0.189029 Potassium + 0.436303 L-Leucine + 0.332324 L-Lysine + 0.148832 L-Methionine + 0.00840103 Magnesium + 0.000215957 5,10-Methylenetetrahydrofolate + 0.000669178 Mn2+ + 9.68419e-05 Menaquinol 8 + 0.00177318 Nicotinamide adenine dinucleotide + 0.000432883 Nicotinamide adenine dinucleotide phosphate + 0.179414 L-Phenylalanine + 0.214074 L-Proline + 0.000215957 Pyridoxal 5'-phosphate + 0.000215957 Riboflavin + 0.208977 L-Serine + 0.004201 Sulfate + 0.000215957 5,6,7,8-Tetrahydrofolate + 0.000215957 Thiamine diphosphate + 0.245675 L-Threonine + 0.0550478 L-Tryptophan + 0.133541 L-Tyrosine + 0.0968419 Undecaprenyl-diphospho-N-acetylmuramoyl-(N-acetylglucosamine)-L-ala-D-glu-meso-2,6-diaminopimeloyl-D-ala-D-ala + 0.139553 UTP + 0.409798 L-Valine + 0.000330231 Zinc => 52.2462 ADP + 52.2462 H+ + 52.242 Phosphate + 0.749462 Diphosphate